Sulfur relay system - Taylorella asinigenitalis 14/45
KEGG pathway tat04122
Organism: Taylorella asinigenitalis 14/45 (Prokaryotes > Bacteria > Betaproteobacteria > Taylorella)
Projected from a reference pathway through KEGG orthologs, so not all of it need apply to this organism.
Class: Genetic Information Processing > Folding, sorting and degradation

Interactions and regulation (reference wiring, genes placed by orthology)
- Key: -> activation, -| inhibition, => induced expression, =| repressed expression, --- binding, -+- dissociation, ..> indirect effect, -/- lost interaction, ... state change.
- iscS -> KUM_0301 [TST]
- iscS -> KUM_0883 [tusA]
- iscS -> KUM_0716 [moeB]

Genes
- iscS (KUM_0877): cysteine desulfurase [K04487; EC 2.8.1.7]
- KUM_0301: putative thiosulfate sulfurtransferase [K01011; EC 2.8.1.1, 2.8.1.2]
- KUM_0883: SirA-like protein [K04085; EC 2.8.1.-]
- mnmA (KUM_1192): tRNA-specific 2-thiouridylase [K00566; EC 2.8.1.13]
- KUM_0716: UBA/THIF-type NAD/FAD binding fold containing protein [K21029; EC 2.7.7.80]
- thiS (KUM_0635): putative thiamin biosynthesis protein ThiS [K03154]
